Phosphatidylethanolamine N-methyltransferase (PEMT, UniProt Q9UBM1) (part 2 of 14)

Organism: Homo sapiens

Reactions catalysed
S-Adenosylmethionine + PE(15:0/20:1(11Z)) => S-Adenosylhomocysteine + PE-NMe(15:0/20:1(11Z))
PE-NMe(15:0/20:1(11Z)) + S-Adenosylmethionine => PE-NMe2(15:0/20:1(11Z)) + S-Adenosylhomocysteine
S-Adenosylmethionine + PE-NMe2(15:0/20:1(11Z)) => S-Adenosylhomocysteine + PC(15:0/20:1(11Z))
S-Adenosylmethionine + PE(15:0/20:2(11Z,14Z)) => S-Adenosylhomocysteine + PE-NMe(15:0/20:2(11Z,14Z))
PE-NMe(15:0/20:2(11Z,14Z)) + S-Adenosylmethionine => PE-NMe2(15:0/20:2(11Z,14Z)) + S-Adenosylhomocysteine
S-Adenosylmethionine + PE-NMe2(15:0/20:2(11Z,14Z)) => S-Adenosylhomocysteine + PC(15:0/20:2(11Z,14Z))
S-Adenosylmethionine + PE(15:0/20:3(5Z,8Z,11Z)) => S-Adenosylhomocysteine + PE-NMe(15:0/20:3(5Z,8Z,11Z))
PE-NMe(15:0/20:3(5Z,8Z,11Z)) + S-Adenosylmethionine => PE-NMe2(15:0/20:3(5Z,8Z,11Z)) + S-Adenosylhomocysteine
S-Adenosylmethionine + PE-NMe2(15:0/20:3(5Z,8Z,11Z)) => S-Adenosylhomocysteine + PC(15:0/20:3(5Z,8Z,11Z))
S-Adenosylmethionine + PE(15:0/20:3(8Z,11Z,14Z)) => S-Adenosylhomocysteine + PE-NMe(15:0/20:3(8Z,11Z,14Z))
PE-NMe(15:0/20:3(8Z,11Z,14Z)) + S-Adenosylmethionine => PE-NMe2(15:0/20:3(8Z,11Z,14Z)) + S-Adenosylhomocysteine
S-Adenosylmethionine + PE-NMe2(15:0/20:3(8Z,11Z,14Z)) => S-Adenosylhomocysteine + PC(15:0/20:3(8Z,11Z,14Z))
S-Adenosylmethionine + PE(15:0/20:4(5Z,8Z,11Z,14Z)) => S-Adenosylhomocysteine + PE-NMe(15:0/20:4(5Z,8Z,11Z,14Z))
PE-NMe(15:0/20:4(5Z,8Z,11Z,14Z)) + S-Adenosylmethionine => PE-NMe2(15:0/20:4(5Z,8Z,11Z,14Z)) + S-Adenosylhomocysteine
S-Adenosylmethionine + PE-NMe2(15:0/20:4(5Z,8Z,11Z,14Z)) => S-Adenosylhomocysteine + PC(15:0/20:4(5Z,8Z,11Z,14Z))
S-Adenosylmethionine + PE(15:0/20:4(8Z,11Z,14Z,17Z)) => S-Adenosylhomocysteine + PE-NMe(15:0/20:4(8Z,11Z,14Z,17Z))
PE-NMe(15:0/20:4(8Z,11Z,14Z,17Z)) + S-Adenosylmethionine => PE-NMe2(15:0/20:4(8Z,11Z,14Z,17Z)) + S-Adenosylhomocysteine
S-Adenosylmethionine + PE-NMe2(15:0/20:4(8Z,11Z,14Z,17Z)) => S-Adenosylhomocysteine + PC(15:0/20:4(8Z,11Z,14Z,17Z))
S-Adenosylmethionine + PE(15:0/20:5(5Z,8Z,11Z,14Z,17Z)) => S-Adenosylhomocysteine + PE-NMe(15:0/20:5(5Z,8Z,11Z,14Z,17Z))
PE-NMe(15:0/20:5(5Z,8Z,11Z,14Z,17Z)) + S-Adenosylmethionine => PE-NMe2(15:0/20:5(5Z,8Z,11Z,14Z,17Z)) + S-Adenosylhomocysteine
S-Adenosylmethionine + PE-NMe2(15:0/20:5(5Z,8Z,11Z,14Z,17Z)) => S-Adenosylhomocysteine + PC(15:0/20:5(5Z,8Z,11Z,14Z,17Z))
S-Adenosylmethionine + PE(15:0/22:0) => S-Adenosylhomocysteine + PE-NMe(15:0/22:0)
PE-NMe(15:0/22:0) + S-Adenosylmethionine => PE-NMe2(15:0/22:0) + S-Adenosylhomocysteine
S-Adenosylmethionine + PE-NMe2(15:0/22:0) => S-Adenosylhomocysteine + PC(15:0/22:0)
S-Adenosylmethionine + PE(15:0/22:1(13Z)) => S-Adenosylhomocysteine + PE-NMe(15:0/22:1(13Z))
PE-NMe(15:0/22:1(13Z)) + S-Adenosylmethionine => PE-NMe2(15:0/22:1(13Z)) + S-Adenosylhomocysteine
S-Adenosylmethionine + PE-NMe2(15:0/22:1(13Z)) => S-Adenosylhomocysteine + PC(15:0/22:1(13Z))
S-Adenosylmethionine + PE(15:0/22:2(13Z,16Z)) => S-Adenosylhomocysteine + PE-NMe(15:0/22:2(13Z,16Z))
PE-NMe(15:0/22:2(13Z,16Z)) + S-Adenosylmethionine => PE-NMe2(15:0/22:2(13Z,16Z)) + S-Adenosylhomocysteine
S-Adenosylmethionine + PE-NMe2(15:0/22:2(13Z,16Z)) => S-Adenosylhomocysteine + PC(15:0/22:2(13Z,16Z))
S-Adenosylmethionine + PE(15:0/22:4(7Z,10Z,13Z,16Z)) => S-Adenosylhomocysteine + PE-NMe(15:0/22:4(7Z,10Z,13Z,16Z))
PE-NMe(15:0/22:4(7Z,10Z,13Z,16Z)) + S-Adenosylmethionine => PE-NMe2(15:0/22:4(7Z,10Z,13Z,16Z)) + S-Adenosylhomocysteine
S-Adenosylmethionine + PE-NMe2(15:0/22:4(7Z,10Z,13Z,16Z)) => S-Adenosylhomocysteine + PC(15:0/22:4(7Z,10Z,13Z,16Z))
S-Adenosylmethionine + PE(15:0/22:5(4Z,7Z,10Z,13Z,16Z)) => S-Adenosylhomocysteine + PE-NMe(15:0/22:5(4Z,7Z,10Z,13Z,16Z))
PE-NMe(15:0/22:5(4Z,7Z,10Z,13Z,16Z)) + S-Adenosylmethionine => PE-NMe2(15:0/22:5(4Z,7Z,10Z,13Z,16Z)) + S-Adenosylhomocysteine
S-Adenosylmethionine + PE-NMe2(15:0/22:5(4Z,7Z,10Z,13Z,16Z)) => S-Adenosylhomocysteine + PC(15:0/22:5(4Z,7Z,10Z,13Z,16Z))
S-Adenosylmethionine + PE(15:0/22:5(7Z,10Z,13Z,16Z,19Z)) => S-Adenosylhomocysteine + PE-NMe(15:0/22:5(7Z,10Z,13Z,16Z,19Z))
PE-NMe(15:0/22:5(7Z,10Z,13Z,16Z,19Z)) + S-Adenosylmethionine => PE-NMe2(15:0/22:5(7Z,10Z,13Z,16Z,19Z)) + S-Adenosylhomocysteine
S-Adenosylmethionine + PE-NMe2(15:0/22:5(7Z,10Z,13Z,16Z,19Z)) => S-Adenosylhomocysteine + PC(15:0/22:5(7Z,10Z,13Z,16Z,19Z))
S-Adenosylmethionine + PE(15:0/22:6(4Z,7Z,10Z,13Z,16Z,19Z)) => S-Adenosylhomocysteine + PE-NMe(15:0/22:6(4Z,7Z,10Z,13Z,16Z,19Z))
PE-NMe(15:0/22:6(4Z,7Z,10Z,13Z,16Z,19Z)) + S-Adenosylmethionine => PE-NMe2(15:0/22:6(4Z,7Z,10Z,13Z,16Z,19Z)) + S-Adenosylhomocysteine
S-Adenosylmethionine + PE-NMe2(15:0/22:6(4Z,7Z,10Z,13Z,16Z,19Z)) => S-Adenosylhomocysteine + PC(15:0/22:6(4Z,7Z,10Z,13Z,16Z,19Z))
S-Adenosylmethionine + PE(15:0/24:0) => S-Adenosylhomocysteine + PE-NMe(15:0/24:0)
PE-NMe(15:0/24:0) + S-Adenosylmethionine => PE-NMe2(15:0/24:0) + S-Adenosylhomocysteine
S-Adenosylmethionine + PE-NMe2(15:0/24:0) => S-Adenosylhomocysteine + PC(15:0/24:0)
S-Adenosylmethionine + PE(15:0/24:1(15Z)) => S-Adenosylhomocysteine + PE-NMe(15:0/24:1(15Z))
PE-NMe(15:0/24:1(15Z)) + S-Adenosylmethionine => PE-NMe2(15:0/24:1(15Z)) + S-Adenosylhomocysteine
S-Adenosylmethionine + PE-NMe2(15:0/24:1(15Z)) => S-Adenosylhomocysteine + PC(15:0/24:1(15Z))
S-Adenosylmethionine + PE(16:0/14:0) => S-Adenosylhomocysteine + PE-NMe(16:0/14:0)
PE-NMe(16:0/14:0) + S-Adenosylmethionine => PE-NMe2(16:0/14:0) + S-Adenosylhomocysteine
S-Adenosylmethionine + PE-NMe2(16:0/14:0) => S-Adenosylhomocysteine + PC(16:0/14:0)
S-Adenosylmethionine + PE(16:0/14:1(9Z)) => S-Adenosylhomocysteine + PE-NMe(16:0/14:1(9Z))
PE-NMe(16:0/14:1(9Z)) + S-Adenosylmethionine => PE-NMe2(16:0/14:1(9Z)) + S-Adenosylhomocysteine
S-Adenosylmethionine + PE-NMe2(16:0/14:1(9Z)) => S-Adenosylhomocysteine + PC(16:0/14:1(9Z))
S-Adenosylmethionine + PE(16:0/15:0) => S-Adenosylhomocysteine + PE-NMe(16:0/15:0)
PE-NMe(16:0/15:0) + S-Adenosylmethionine => PE-NMe2(16:0/15:0) + S-Adenosylhomocysteine
S-Adenosylmethionine + PE-NMe2(16:0/15:0) => S-Adenosylhomocysteine + PC(16:0/15:0)
S-Adenosylmethionine + PE(16:0/16:1(9Z)) => S-Adenosylhomocysteine + PE-NMe(16:0/16:1(9Z))
PE-NMe(16:0/16:1(9Z)) + S-Adenosylmethionine => PE-NMe2(16:0/16:1(9Z)) + S-Adenosylhomocysteine
S-Adenosylmethionine + PE-NMe2(16:0/16:1(9Z)) => S-Adenosylhomocysteine + PC(16:0/16:1(9Z))
S-Adenosylmethionine + PE(16:0/18:0) => S-Adenosylhomocysteine + PE-NMe(16:0/18:0)
PE-NMe(16:0/18:0) + S-Adenosylmethionine => PE-NMe2(16:0/18:0) + S-Adenosylhomocysteine
S-Adenosylmethionine + PE-NMe2(16:0/18:0) => S-Adenosylhomocysteine + PC(16:0/18:0)
S-Adenosylmethionine + PE(16:0/18:1(11Z)) => S-Adenosylhomocysteine + PE-NMe(16:0/18:1(11Z))
PE-NMe(16:0/18:1(11Z)) + S-Adenosylmethionine => PE-NMe2(16:0/18:1(11Z)) + S-Adenosylhomocysteine
S-Adenosylmethionine + PE-NMe2(16:0/18:1(11Z)) => S-Adenosylhomocysteine + PC(16:0/18:1(11Z))
S-Adenosylmethionine + PE(16:0/18:1(9Z)) => S-Adenosylhomocysteine + PE-NMe(16:0/18:1(9Z))
PE-NMe(16:0/18:1(9Z)) + S-Adenosylmethionine => PE-NMe2(16:0/18:1(9Z)) + S-Adenosylhomocysteine
S-Adenosylmethionine + PE-NMe2(16:0/18:1(9Z)) => S-Adenosylhomocysteine + PC(16:0/18:1(9Z))
S-Adenosylmethionine + PE(16:0/18:2(9Z,12Z)) => S-Adenosylhomocysteine + PE-NMe(16:0/18:2(9Z,12Z))
PE-NMe(16:0/18:2(9Z,12Z)) + S-Adenosylmethionine => PE-NMe2(16:0/18:2(9Z,12Z)) + S-Adenosylhomocysteine
S-Adenosylmethionine + PE-NMe2(16:0/18:2(9Z,12Z)) => S-Adenosylhomocysteine + PC(16:0/18:2(9Z,12Z))
S-Adenosylmethionine + PE(16:0/18:3(6Z,9Z,12Z)) => S-Adenosylhomocysteine + PE-NMe(16:0/18:3(6Z,9Z,12Z))
PE-NMe(16:0/18:3(6Z,9Z,12Z)) + S-Adenosylmethionine => PE-NMe2(16:0/18:3(6Z,9Z,12Z)) + S-Adenosylhomocysteine
S-Adenosylmethionine + PE-NMe2(16:0/18:3(6Z,9Z,12Z)) => S-Adenosylhomocysteine + PC(16:0/18:3(6Z,9Z,12Z))
S-Adenosylmethionine + PE(16:0/18:3(9Z,12Z,15Z)) => S-Adenosylhomocysteine + PE-NMe(16:0/18:3(9Z,12Z,15Z))
PE-NMe(16:0/18:3(9Z,12Z,15Z)) + S-Adenosylmethionine => PE-NMe2(16:0/18:3(9Z,12Z,15Z)) + S-Adenosylhomocysteine
S-Adenosylmethionine + PE-NMe2(16:0/18:3(9Z,12Z,15Z)) => S-Adenosylhomocysteine + PC(16:0/18:3(9Z,12Z,15Z))
S-Adenosylmethionine + PE(16:0/18:4(6Z,9Z,12Z,15Z)) => S-Adenosylhomocysteine + PE-NMe(16:0/18:4(6Z,9Z,12Z,15Z))
PE-NMe(16:0/18:4(6Z,9Z,12Z,15Z)) + S-Adenosylmethionine => PE-NMe2(16:0/18:4(6Z,9Z,12Z,15Z)) + S-Adenosylhomocysteine
S-Adenosylmethionine + PE-NMe2(16:0/18:4(6Z,9Z,12Z,15Z)) => S-Adenosylhomocysteine + PC(16:0/18:4(6Z,9Z,12Z,15Z))
S-Adenosylmethionine + PE(16:0/20:0) => S-Adenosylhomocysteine + PE-NMe(16:0/20:0)
PE-NMe(16:0/20:0) + S-Adenosylmethionine => PE-NMe2(16:0/20:0) + S-Adenosylhomocysteine
S-Adenosylmethionine + PE-NMe2(16:0/20:0) => S-Adenosylhomocysteine + PC(16:0/20:0)
S-Adenosylmethionine + PE(16:0/20:1(11Z)) => S-Adenosylhomocysteine + PE-NMe(16:0/20:1(11Z))
PE-NMe(16:0/20:1(11Z)) + S-Adenosylmethionine => PE-NMe2(16:0/20:1(11Z)) + S-Adenosylhomocysteine
S-Adenosylmethionine + PE-NMe2(16:0/20:1(11Z)) => S-Adenosylhomocysteine + PC(16:0/20:1(11Z))
S-Adenosylmethionine + PE(16:0/20:2(11Z,14Z)) => S-Adenosylhomocysteine + PE-NMe(16:0/20:2(11Z,14Z))
PE-NMe(16:0/20:2(11Z,14Z)) + S-Adenosylmethionine => PE-NMe2(16:0/20:2(11Z,14Z)) + S-Adenosylhomocysteine
S-Adenosylmethionine + PE-NMe2(16:0/20:2(11Z,14Z)) => S-Adenosylhomocysteine + PC(16:0/20:2(11Z,14Z))
S-Adenosylmethionine + PE(16:0/20:3(5Z,8Z,11Z)) => S-Adenosylhomocysteine + PE-NMe(16:0/20:3(5Z,8Z,11Z))
PE-NMe(16:0/20:3(5Z,8Z,11Z)) + S-Adenosylmethionine => PE-NMe2(16:0/20:3(5Z,8Z,11Z)) + S-Adenosylhomocysteine
S-Adenosylmethionine + PE-NMe2(16:0/20:3(5Z,8Z,11Z)) => S-Adenosylhomocysteine + PC(16:0/20:3(5Z,8Z,11Z))
S-Adenosylmethionine + PE(16:0/20:3(8Z,11Z,14Z)) => S-Adenosylhomocysteine + PE-NMe(16:0/20:3(8Z,11Z,14Z))
PE-NMe(16:0/20:3(8Z,11Z,14Z)) + S-Adenosylmethionine => PE-NMe2(16:0/20:3(8Z,11Z,14Z)) + S-Adenosylhomocysteine
S-Adenosylmethionine + PE-NMe2(16:0/20:3(8Z,11Z,14Z)) => S-Adenosylhomocysteine + PC(16:0/20:3(8Z,11Z,14Z))
S-Adenosylmethionine + PE(16:0/20:4(5Z,8Z,11Z,14Z)) => S-Adenosylhomocysteine + PE-NMe(16:0/20:4(5Z,8Z,11Z,14Z))
PE-NMe(16:0/20:4(5Z,8Z,11Z,14Z)) + S-Adenosylmethionine => PE-NMe2(16:0/20:4(5Z,8Z,11Z,14Z)) + S-Adenosylhomocysteine
S-Adenosylmethionine + PE-NMe2(16:0/20:4(5Z,8Z,11Z,14Z)) => S-Adenosylhomocysteine + PC(16:0/20:4(5Z,8Z,11Z,14Z))
S-Adenosylmethionine + PE(16:0/20:4(8Z,11Z,14Z,17Z)) => S-Adenosylhomocysteine + PE-NMe(16:0/20:4(8Z,11Z,14Z,17Z))
PE-NMe(16:0/20:4(8Z,11Z,14Z,17Z)) + S-Adenosylmethionine => PE-NMe2(16:0/20:4(8Z,11Z,14Z,17Z)) + S-Adenosylhomocysteine
S-Adenosylmethionine + PE-NMe2(16:0/20:4(8Z,11Z,14Z,17Z)) => S-Adenosylhomocysteine + PC(16:0/20:4(8Z,11Z,14Z,17Z))
S-Adenosylmethionine + PE(16:0/20:5(5Z,8Z,11Z,14Z,17Z)) => S-Adenosylhomocysteine + PE-NMe(16:0/20:5(5Z,8Z,11Z,14Z,17Z))
PE-NMe(16:0/20:5(5Z,8Z,11Z,14Z,17Z)) + S-Adenosylmethionine => PE-NMe2(16:0/20:5(5Z,8Z,11Z,14Z,17Z)) + S-Adenosylhomocysteine
S-Adenosylmethionine + PE-NMe2(16:0/20:5(5Z,8Z,11Z,14Z,17Z)) => S-Adenosylhomocysteine + PC(16:0/20:5(5Z,8Z,11Z,14Z,17Z))
S-Adenosylmethionine + PE(16:0/22:0) => S-Adenosylhomocysteine + PE-NMe(16:0/22:0)
PE-NMe(16:0/22:0) + S-Adenosylmethionine => PE-NMe2(16:0/22:0) + S-Adenosylhomocysteine
S-Adenosylmethionine + PE-NMe2(16:0/22:0) => S-Adenosylhomocysteine + PC(16:0/22:0)
S-Adenosylmethionine + PE(16:0/22:1(13Z)) => S-Adenosylhomocysteine + PE-NMe(16:0/22:1(13Z))
PE-NMe(16:0/22:1(13Z)) + S-Adenosylmethionine => PE-NMe2(16:0/22:1(13Z)) + S-Adenosylhomocysteine
S-Adenosylmethionine + PE-NMe2(16:0/22:1(13Z)) => S-Adenosylhomocysteine + PC(16:0/22:1(13Z))
S-Adenosylmethionine + PE(16:0/22:2(13Z,16Z)) => S-Adenosylhomocysteine + PE-NMe(16:0/22:2(13Z,16Z))
PE-NMe(16:0/22:2(13Z,16Z)) + S-Adenosylmethionine => PE-NMe2(16:0/22:2(13Z,16Z)) + S-Adenosylhomocysteine
S-Adenosylmethionine + PE-NMe2(16:0/22:2(13Z,16Z)) => S-Adenosylhomocysteine + PC(16:0/22:2(13Z,16Z))
S-Adenosylmethionine + PE(16:0/22:4(7Z,10Z,13Z,16Z)) => S-Adenosylhomocysteine + PE-NMe(16:0/22:4(7Z,10Z,13Z,16Z))
PE-NMe(16:0/22:4(7Z,10Z,13Z,16Z)) + S-Adenosylmethionine => PE-NMe2(16:0/22:4(7Z,10Z,13Z,16Z)) + S-Adenosylhomocysteine
S-Adenosylmethionine + PE-NMe2(16:0/22:4(7Z,10Z,13Z,16Z)) => S-Adenosylhomocysteine + PC(16:0/22:4(7Z,10Z,13Z,16Z))
S-Adenosylmethionine + PE(16:0/22:5(4Z,7Z,10Z,13Z,16Z)) => S-Adenosylhomocysteine + PE-NMe(16:0/22:5(4Z,7Z,10Z,13Z,16Z))
PE-NMe(16:0/22:5(4Z,7Z,10Z,13Z,16Z)) + S-Adenosylmethionine => PE-NMe2(16:0/22:5(4Z,7Z,10Z,13Z,16Z)) + S-Adenosylhomocysteine
S-Adenosylmethionine + PE-NMe2(16:0/22:5(4Z,7Z,10Z,13Z,16Z)) => S-Adenosylhomocysteine + PC(16:0/22:5(4Z,7Z,10Z,13Z,16Z))
S-Adenosylmethionine + PE(16:0/22:5(7Z,10Z,13Z,16Z,19Z)) => S-Adenosylhomocysteine + PE-NMe(16:0/22:5(7Z,10Z,13Z,16Z,19Z))
PE-NMe(16:0/22:5(7Z,10Z,13Z,16Z,19Z)) + S-Adenosylmethionine => PE-NMe2(16:0/22:5(7Z,10Z,13Z,16Z,19Z)) + S-Adenosylhomocysteine
S-Adenosylmethionine + PE-NMe2(16:0/22:5(7Z,10Z,13Z,16Z,19Z)) => S-Adenosylhomocysteine + PC(16:0/22:5(7Z,10Z,13Z,16Z,19Z))
S-Adenosylmethionine + PE(16:0/22:6(4Z,7Z,10Z,13Z,16Z,19Z)) => S-Adenosylhomocysteine + PE-NMe(16:0/22:6(4Z,7Z,10Z,13Z,16Z,19Z))
PE-NMe(16:0/22:6(4Z,7Z,10Z,13Z,16Z,19Z)) + S-Adenosylmethionine => PE-NMe2(16:0/22:6(4Z,7Z,10Z,13Z,16Z,19Z)) + S-Adenosylhomocysteine
S-Adenosylmethionine + PE-NMe2(16:0/22:6(4Z,7Z,10Z,13Z,16Z,19Z)) => S-Adenosylhomocysteine + PC(16:0/22:6(4Z,7Z,10Z,13Z,16Z,19Z))
S-Adenosylmethionine + PE(16:0/24:0) => S-Adenosylhomocysteine + PE-NMe(16:0/24:0)
PE-NMe(16:0/24:0) + S-Adenosylmethionine => PE-NMe2(16:0/24:0) + S-Adenosylhomocysteine
S-Adenosylmethionine + PE-NMe2(16:0/24:0) => S-Adenosylhomocysteine + PC(16:0/24:0)
S-Adenosylmethionine + PE(16:0/24:1(15Z)) => S-Adenosylhomocysteine + PE-NMe(16:0/24:1(15Z))
PE-NMe(16:0/24:1(15Z)) + S-Adenosylmethionine => PE-NMe2(16:0/24:1(15Z)) + S-Adenosylhomocysteine
S-Adenosylmethionine + PE-NMe2(16:0/24:1(15Z)) => S-Adenosylhomocysteine + PC(16:0/24:1(15Z))
S-Adenosylmethionine + PE(16:1(9Z)/14:0) => S-Adenosylhomocysteine + PE-NMe(16:1(9Z)/14:0)
PE-NMe(16:1(9Z)/14:0) + S-Adenosylmethionine => PE-NMe2(16:1(9Z)/14:0) + S-Adenosylhomocysteine
S-Adenosylmethionine + PE-NMe2(16:1(9Z)/14:0) => S-Adenosylhomocysteine + PC(16:1(9Z)/14:0)
S-Adenosylmethionine + PE(16:1(9Z)/14:1(9Z)) => S-Adenosylhomocysteine + PE-NMe(16:1(9Z)/14:1(9Z))
PE-NMe(16:1(9Z)/14:1(9Z)) + S-Adenosylmethionine => PE-NMe2(16:1(9Z)/14:1(9Z)) + S-Adenosylhomocysteine
S-Adenosylmethionine + PE-NMe2(16:1(9Z)/14:1(9Z)) => S-Adenosylhomocysteine + PC(16:1(9Z)/14:1(9Z))
S-Adenosylmethionine + PE(16:1(9Z)/15:0) => S-Adenosylhomocysteine + PE-NMe(16:1(9Z)/15:0)
PE-NMe(16:1(9Z)/15:0) + S-Adenosylmethionine => PE-NMe2(16:1(9Z)/15:0) + S-Adenosylhomocysteine
S-Adenosylmethionine + PE-NMe2(16:1(9Z)/15:0) => S-Adenosylhomocysteine + PC(16:1(9Z)/15:0)
S-Adenosylmethionine + PE(16:1(9Z)/16:0) => S-Adenosylhomocysteine + PE-NMe(16:1(9Z)/16:0)
PE-NMe(16:1(9Z)/16:0) + S-Adenosylmethionine => PE-NMe2(16:1(9Z)/16:0) + S-Adenosylhomocysteine
S-Adenosylmethionine + PE-NMe2(16:1(9Z)/16:0) => S-Adenosylhomocysteine + PC(16:1(9Z)/16:0)
S-Adenosylmethionine + PE(16:1(9Z)/16:1(9Z)) => S-Adenosylhomocysteine + PE-NMe(16:1(9Z)/16:1(9Z))
PE-NMe(16:1(9Z)/16:1(9Z)) + S-Adenosylmethionine => PE-NMe2(16:1(9Z)/16:1(9Z)) + S-Adenosylhomocysteine
S-Adenosylmethionine + PE-NMe2(16:1(9Z)/16:1(9Z)) => S-Adenosylhomocysteine + PC(16:1(9Z)/16:1(9Z))
S-Adenosylmethionine + PE(16:1(9Z)/18:0) => S-Adenosylhomocysteine + PE-NMe(16:1(9Z)/18:0)
PE-NMe(16:1(9Z)/18:0) + S-Adenosylmethionine => PE-NMe2(16:1(9Z)/18:0) + S-Adenosylhomocysteine
S-Adenosylmethionine + PE-NMe2(16:1(9Z)/18:0) => S-Adenosylhomocysteine + PC(16:1(9Z)/18:0)
S-Adenosylmethionine + PE(16:1(9Z)/18:1(11Z)) => S-Adenosylhomocysteine + PE-NMe(16:1(9Z)/18:1(11Z))
PE-NMe(16:1(9Z)/18:1(11Z)) + S-Adenosylmethionine => PE-NMe2(16:1(9Z)/18:1(11Z)) + S-Adenosylhomocysteine
S-Adenosylmethionine + PE-NMe2(16:1(9Z)/18:1(11Z)) => S-Adenosylhomocysteine + PC(16:1(9Z)/18:1(11Z))
S-Adenosylmethionine + PE(16:1(9Z)/18:1(9Z)) => S-Adenosylhomocysteine + PE-NMe(16:1(9Z)/18:1(9Z))
PE-NMe(16:1(9Z)/18:1(9Z)) + S-Adenosylmethionine => PE-NMe2(16:1(9Z)/18:1(9Z)) + S-Adenosylhomocysteine
S-Adenosylmethionine + PE-NMe2(16:1(9Z)/18:1(9Z)) => S-Adenosylhomocysteine + PC(16:1(9Z)/18:1(9Z))
S-Adenosylmethionine + PE(16:1(9Z)/18:2(9Z,12Z)) => S-Adenosylhomocysteine + PE-NMe(16:1(9Z)/18:2(9Z,12Z))
PE-NMe(16:1(9Z)/18:2(9Z,12Z)) + S-Adenosylmethionine => PE-NMe2(16:1(9Z)/18:2(9Z,12Z)) + S-Adenosylhomocysteine
S-Adenosylmethionine + PE-NMe2(16:1(9Z)/18:2(9Z,12Z)) => S-Adenosylhomocysteine + PC(16:1(9Z)/18:2(9Z,12Z))
S-Adenosylmethionine + PE(16:1(9Z)/18:3(6Z,9Z,12Z)) => S-Adenosylhomocysteine + PE-NMe(16:1(9Z)/18:3(6Z,9Z,12Z))
PE-NMe(16:1(9Z)/18:3(6Z,9Z,12Z)) + S-Adenosylmethionine => PE-NMe2(16:1(9Z)/18:3(6Z,9Z,12Z)) + S-Adenosylhomocysteine
S-Adenosylmethionine + PE-NMe2(16:1(9Z)/18:3(6Z,9Z,12Z)) => S-Adenosylhomocysteine + PC(16:1(9Z)/18:3(6Z,9Z,12Z))
S-Adenosylmethionine + PE(16:1(9Z)/18:3(9Z,12Z,15Z)) => S-Adenosylhomocysteine + PE-NMe(16:1(9Z)/18:3(9Z,12Z,15Z))
PE-NMe(16:1(9Z)/18:3(9Z,12Z,15Z)) + S-Adenosylmethionine => PE-NMe2(16:1(9Z)/18:3(9Z,12Z,15Z)) + S-Adenosylhomocysteine
S-Adenosylmethionine + PE-NMe2(16:1(9Z)/18:3(9Z,12Z,15Z)) => S-Adenosylhomocysteine + PC(16:1(9Z)/18:3(9Z,12Z,15Z))
S-Adenosylmethionine + PE(16:1(9Z)/18:4(6Z,9Z,12Z,15Z)) => S-Adenosylhomocysteine + PE-NMe(16:1(9Z)/18:4(6Z,9Z,12Z,15Z))
PE-NMe(16:1(9Z)/18:4(6Z,9Z,12Z,15Z)) + S-Adenosylmethionine => PE-NMe2(16:1(9Z)/18:4(6Z,9Z,12Z,15Z)) + S-Adenosylhomocysteine
S-Adenosylmethionine + PE-NMe2(16:1(9Z)/18:4(6Z,9Z,12Z,15Z)) => S-Adenosylhomocysteine + PC(16:1(9Z)/18:4(6Z,9Z,12Z,15Z))
S-Adenosylmethionine + PE(16:1(9Z)/20:0) => S-Adenosylhomocysteine + PE-NMe(16:1(9Z)/20:0)
PE-NMe(16:1(9Z)/20:0) + S-Adenosylmethionine => PE-NMe2(16:1(9Z)/20:0) + S-Adenosylhomocysteine
S-Adenosylmethionine + PE-NMe2(16:1(9Z)/20:0) => S-Adenosylhomocysteine + PC(16:1(9Z)/20:0)
S-Adenosylmethionine + PE(16:1(9Z)/20:1(11Z)) => S-Adenosylhomocysteine + PE-NMe(16:1(9Z)/20:1(11Z))
PE-NMe(16:1(9Z)/20:1(11Z)) + S-Adenosylmethionine => PE-NMe2(16:1(9Z)/20:1(11Z)) + S-Adenosylhomocysteine
S-Adenosylmethionine + PE-NMe2(16:1(9Z)/20:1(11Z)) => S-Adenosylhomocysteine + PC(16:1(9Z)/20:1(11Z))
S-Adenosylmethionine + PE(16:1(9Z)/20:2(11Z,14Z)) => S-Adenosylhomocysteine + PE-NMe(16:1(9Z)/20:2(11Z,14Z))
PE-NMe(16:1(9Z)/20:2(11Z,14Z)) + S-Adenosylmethionine => PE-NMe2(16:1(9Z)/20:2(11Z,14Z)) + S-Adenosylhomocysteine
S-Adenosylmethionine + PE-NMe2(16:1(9Z)/20:2(11Z,14Z)) => S-Adenosylhomocysteine + PC(16:1(9Z)/20:2(11Z,14Z))
S-Adenosylmethionine + PE(16:1(9Z)/20:3(5Z,8Z,11Z)) => S-Adenosylhomocysteine + PE-NMe(16:1(9Z)/20:3(5Z,8Z,11Z))
PE-NMe(16:1(9Z)/20:3(5Z,8Z,11Z)) + S-Adenosylmethionine => PE-NMe2(16:1(9Z)/20:3(5Z,8Z,11Z)) + S-Adenosylhomocysteine
S-Adenosylmethionine + PE-NMe2(16:1(9Z)/20:3(5Z,8Z,11Z)) => S-Adenosylhomocysteine + PC(16:1(9Z)/20:3(5Z,8Z,11Z))
S-Adenosylmethionine + PE(16:1(9Z)/20:3(8Z,11Z,14Z)) => S-Adenosylhomocysteine + PE-NMe(16:1(9Z)/20:3(8Z,11Z,14Z))
PE-NMe(16:1(9Z)/20:3(8Z,11Z,14Z)) + S-Adenosylmethionine => PE-NMe2(16:1(9Z)/20:3(8Z,11Z,14Z)) + S-Adenosylhomocysteine
S-Adenosylmethionine + PE-NMe2(16:1(9Z)/20:3(8Z,11Z,14Z)) => S-Adenosylhomocysteine + PC(16:1(9Z)/20:3(8Z,11Z,14Z))
S-Adenosylmethionine + PE(16:1(9Z)/20:4(5Z,8Z,11Z,14Z)) => S-Adenosylhomocysteine + PE-NMe(16:1(9Z)/20:4(5Z,8Z,11Z,14Z))
PE-NMe(16:1(9Z)/20:4(5Z,8Z,11Z,14Z)) + S-Adenosylmethionine => PE-NMe2(16:1(9Z)/20:4(5Z,8Z,11Z,14Z)) + S-Adenosylhomocysteine
S-Adenosylmethionine + PE-NMe2(16:1(9Z)/20:4(5Z,8Z,11Z,14Z)) => S-Adenosylhomocysteine + PC(16:1(9Z)/20:4(5Z,8Z,11Z,14Z))
S-Adenosylmethionine + PE(16:1(9Z)/20:4(8Z,11Z,14Z,17Z)) => S-Adenosylhomocysteine + PE-NMe(16:1(9Z)/20:4(8Z,11Z,14Z,17Z))
PE-NMe(16:1(9Z)/20:4(8Z,11Z,14Z,17Z)) + S-Adenosylmethionine => PE-NMe2(16:1(9Z)/20:4(8Z,11Z,14Z,17Z)) + S-Adenosylhomocysteine
S-Adenosylmethionine + PE-NMe2(16:1(9Z)/20:4(8Z,11Z,14Z,17Z)) => S-Adenosylhomocysteine + PC(16:1(9Z)/20:4(8Z,11Z,14Z,17Z))
S-Adenosylmethionine + PE(16:1(9Z)/20:5(5Z,8Z,11Z,14Z,17Z)) => S-Adenosylhomocysteine + PE-NMe(16:1(9Z)/20:5(5Z,8Z,11Z,14Z,17Z))
PE-NMe(16:1(9Z)/20:5(5Z,8Z,11Z,14Z,17Z)) + S-Adenosylmethionine => PE-NMe2(16:1(9Z)/20:5(5Z,8Z,11Z,14Z,17Z)) + S-Adenosylhomocysteine
S-Adenosylmethionine + PE-NMe2(16:1(9Z)/20:5(5Z,8Z,11Z,14Z,17Z)) => S-Adenosylhomocysteine + PC(16:1(9Z)/20:5(5Z,8Z,11Z,14Z,17Z))
S-Adenosylmethionine + PE(16:1(9Z)/22:0) => S-Adenosylhomocysteine + PE-NMe(16:1(9Z)/22:0)
PE-NMe(16:1(9Z)/22:0) + S-Adenosylmethionine => PE-NMe2(16:1(9Z)/22:0) + S-Adenosylhomocysteine
S-Adenosylmethionine + PE-NMe2(16:1(9Z)/22:0) => S-Adenosylhomocysteine + PC(16:1(9Z)/22:0)
S-Adenosylmethionine + PE(16:1(9Z)/22:1(13Z)) => S-Adenosylhomocysteine + PE-NMe(16:1(9Z)/22:1(13Z))
PE-NMe(16:1(9Z)/22:1(13Z)) + S-Adenosylmethionine => PE-NMe2(16:1(9Z)/22:1(13Z)) + S-Adenosylhomocysteine
S-Adenosylmethionine + PE-NMe2(16:1(9Z)/22:1(13Z)) => S-Adenosylhomocysteine + PC(16:1(9Z)/22:1(13Z))
S-Adenosylmethionine + PE(16:1(9Z)/22:2(13Z,16Z)) => S-Adenosylhomocysteine + PE-NMe(16:1(9Z)/22:2(13Z,16Z))
PE-NMe(16:1(9Z)/22:2(13Z,16Z)) + S-Adenosylmethionine => PE-NMe2(16:1(9Z)/22:2(13Z,16Z)) + S-Adenosylhomocysteine
S-Adenosylmethionine + PE-NMe2(16:1(9Z)/22:2(13Z,16Z)) => S-Adenosylhomocysteine + PC(16:1(9Z)/22:2(13Z,16Z))
S-Adenosylmethionine + PE(16:1(9Z)/22:4(7Z,10Z,13Z,16Z)) => S-Adenosylhomocysteine + PE-NMe(16:1(9Z)/22:4(7Z,10Z,13Z,16Z))
PE-NMe(16:1(9Z)/22:4(7Z,10Z,13Z,16Z)) + S-Adenosylmethionine => PE-NMe2(16:1(9Z)/22:4(7Z,10Z,13Z,16Z)) + S-Adenosylhomocysteine
S-Adenosylmethionine + PE-NMe2(16:1(9Z)/22:4(7Z,10Z,13Z,16Z)) => S-Adenosylhomocysteine + PC(16:1(9Z)/22:4(7Z,10Z,13Z,16Z))
S-Adenosylmethionine + PE(16:1(9Z)/22:5(4Z,7Z,10Z,13Z,16Z)) => S-Adenosylhomocysteine + PE-NMe(16:1(9Z)/22:5(4Z,7Z,10Z,13Z,16Z))
PE-NMe(16:1(9Z)/22:5(4Z,7Z,10Z,13Z,16Z)) + S-Adenosylmethionine => PE-NMe2(16:1(9Z)/22:5(4Z,7Z,10Z,13Z,16Z)) + S-Adenosylhomocysteine
S-Adenosylmethionine + PE-NMe2(16:1(9Z)/22:5(4Z,7Z,10Z,13Z,16Z)) => S-Adenosylhomocysteine + PC(16:1(9Z)/22:5(4Z,7Z,10Z,13Z,16Z))
S-Adenosylmethionine + PE(16:1(9Z)/22:5(7Z,10Z,13Z,16Z,19Z)) => S-Adenosylhomocysteine + PE-NMe(16:1(9Z)/22:5(7Z,10Z,13Z,16Z,19Z))
PE-NMe(16:1(9Z)/22:5(7Z,10Z,13Z,16Z,19Z)) + S-Adenosylmethionine => PE-NMe2(16:1(9Z)/22:5(7Z,10Z,13Z,16Z,19Z)) + S-Adenosylhomocysteine
S-Adenosylmethionine + PE-NMe2(16:1(9Z)/22:5(7Z,10Z,13Z,16Z,19Z)) => S-Adenosylhomocysteine + PC(16:1(9Z)/22:5(7Z,10Z,13Z,16Z,19Z))
S-Adenosylmethionine + PE(16:1(9Z)/22:6(4Z,7Z,10Z,13Z,16Z,19Z)) => S-Adenosylhomocysteine + PE-NMe(16:1(9Z)/22:6(4Z,7Z,10Z,13Z,16Z,19Z))
PE-NMe(16:1(9Z)/22:6(4Z,7Z,10Z,13Z,16Z,19Z)) + S-Adenosylmethionine => PE-NMe2(16:1(9Z)/22:6(4Z,7Z,10Z,13Z,16Z,19Z)) + S-Adenosylhomocysteine
S-Adenosylmethionine + PE-NMe2(16:1(9Z)/22:6(4Z,7Z,10Z,13Z,16Z,19Z)) => S-Adenosylhomocysteine + PC(16:1(9Z)/22:6(4Z,7Z,10Z,13Z,16Z,19Z))
S-Adenosylmethionine + PE(16:1(9Z)/24:0) => S-Adenosylhomocysteine + PE-NMe(16:1(9Z)/24:0)
PE-NMe(16:1(9Z)/24:0) + S-Adenosylmethionine => PE-NMe2(16:1(9Z)/24:0) + S-Adenosylhomocysteine